794851.3 (emmamglass/PATHGENN): Drug metabolism - cytochrome P450
Organism: Helicobacter pylori Sat464
3 reactions and 1 gene.
The model file names no subsystems; reactions are grouped by the subsystem or pathway that their identifiers have in BiGG, VMH, KEGG or MetaCyc, so a group may be only a fragment of its pathway.
Gene identifiers with a prefix, such as hya:HY04AAS1_1631, appear to be sequence matches in KEGG and can belong to other species.

- 2-Phenyl-1,3-propanediol monocarbamate + NAD <=> 3-Carbamoyl-2-phenylpropionaldehyde + NADH + H+ in the cytosol. 2-phenyl-1,3-propanediol monocarbamate:NAD+ oxidoreductase (EC 1.1.1.1), encoded by hya:HY04AAS1_1631.
- 4-Hydroxy-5-phenyltetrahydro-1,3-oxazin-2-one + NAD => 5-Phenyl-1,3-oxazinane-2,4-dione + NADH + H+ in the cytosol. 4-hydroxy-5-phenyltetrahydro-1,3-oxazin-2-one:NAD+ oxidoreductase (EC 1.1.1.1), encoded by hya:HY04AAS1_1631.
- Aldophosphamide + NADH + H+ <=> Alcophosphamide + NAD in the cytosol. alcophosphamide:NAD+ oxidoreductase (EC 1.1.1.1), encoded by hya:HY04AAS1_1631.